One subsystem of W292_S349.asm1 (Gibbons-Lab/2023_cdiff_venturelli), a genome-scale metabolic model of an organism or community that the file does not name: 24 reactions and 24 genes.
The model file names no subsystems; reactions are grouped by the subsystem or pathway that their identifiers have in BiGG, VMH, KEGG or MetaCyc, so a group may be only a fragment of its pathway.

- L-Aspartate + GTP + IMP => N6-(1,2-Dicarboxyethyl)-AMP + GDP + 2 H+ + Phosphate in the cytosol. Adenylosuccinate synthase (EC 6.3.4.4), encoded by W292_S349_k141_53_67.
- N6-(1,2-Dicarboxyethyl)-AMP <=> AMP + Fumarate in the cytosol. Adenylsuccinate lyase (EC 4.3.2.2), encoded by W292_S349_k141_95_358.
- (S)-2-[5-Amino-1-(5-phospho-D-ribosyl)imidazole-4-carboxamido]succinate <=> 5-Amino-1-(5-Phospho-D-ribosyl)imidazole-4-carboxamide + Fumarate in the cytosol. Adenylosuccinate lyase (EC 4.3.2.2), encoded by W292_S349_k141_95_358.
- 10-Formyltetrahydrofolate + 5-Amino-1-(5-Phospho-D-ribosyl)imidazole-4-carboxamide <=> 5-Formamido-1-(5-phospho-D-ribosyl)imidazole-4-carboxamide + 5,6,7,8-Tetrahydrofolate in the cytosol. Phosphoribosylaminoimidazolecarboxamide formyltransferase (EC 2.1.2.3), encoded by W292_S349_k141_8_33.
- H2O + IMP <=> 5-Formamido-1-(5-phospho-D-ribosyl)imidazole-4-carboxamide in the cytosol. IMP cyclohydrolase (EC 2.1.2.3, 3.5.4.10), encoded by W292_S349_k141_87_9.
- 10-Formyltetrahydrofolate + N1-(5-Phospho-D-ribosyl)glycinamide <=> N2-Formyl-N1-(5-phospho-D-ribosyl)glycinamide + H+ + 5,6,7,8-Tetrahydrofolate in the cytosol. Phosphoribosylglycinamide formyltransferase (EC 2.1.2.2), encoded by W292_S349_k141_87_8.
- ATP + N2-Formyl-N1-(5-phospho-D-ribosyl)glycinamide + L-Glutamine + H2O => ADP + 2-(Formamido)-N1-(5-phospho-D-ribosyl)acetamidine + L-Glutamate + 2 H+ + Phosphate in the cytosol. Phosphoribosylformylglycinamidine synthase (EC 6.3.5.3), encoded by W292_S349_k141_87_11.
- ATP + 2-(Formamido)-N1-(5-phospho-D-ribosyl)acetamidine => ADP + 5-amino-1-(5-phospho-D-ribosyl)imidazole + H+ + Phosphate in the cytosol. Phosphoribosylaminoimidazole synthase (EC 6.3.3.1), encoded by W292_S349_k141_87_7.
- 5-amino-1-(5-phospho-D-ribosyl)imidazole + ATP + Bicarbonate => 5-phosphoribosyl-5-carboxyaminoimidazole + ADP + H+ + Phosphate in the cytosol. Phosphoribosylaminoimidazole carboxylase (EC 6.3.4.18), encoded by W292_S349_k141_14_89.
- 5-amino-1-(5-phospho-D-ribosyl)imidazole-4-carboxylate <=> 5-phosphoribosyl-5-carboxyaminoimidazole in the cytosol. Phosphoribosylaminoimidazole carboxylase (mutase rxn) (EC 5.4.99.18), encoded by W292_S349_k141_14_89.
- L-Aspartate + Carbamoyl phosphate => N-Carbamoyl-L-aspartate + H+ + Phosphate in the cytosol. Aspartate carbamoyltransferase (EC 2.1.3.2), encoded by W292_S349_k141_52_3.
- (S)-Dihydroorotate + H2O <=> N-Carbamoyl-L-aspartate + H+ in the cytosol. Dihydroorotase (EC 3.5.2.3), encoded by W292_S349_k141_53_55 or W292_S349_k141_78_112.
- (S)-Dihydroorotate + Ubiquinone-8 => Orotate + Ubiquinol-8 in the cytosol. Dihydoorotic acid dehydrogenase (quinone8), encoded by (W292_S349_k141_14_79 and W292_S349_k141_14_80) or (W292_S349_k141_14_79 and W292_S349_k141_25_77) or (W292_S349_k141_14_79 and W292_S349_k141_89_5).
- Orotidine 5'-phosphate + Diphosphate <=> Orotate + 5-Phospho-alpha-D-ribose 1-diphosphate in the cytosol. Orotate phosphoribosyltransferase (EC 2.4.2.10), encoded by W292_S349_k141_14_81.
- L-Glutamine + H2O + 5-Phospho-alpha-D-ribose 1-diphosphate => L-Glutamate + Diphosphate + 5-Phospho-beta-D-ribosylamine in the cytosol. Glutamine phosphoribosyldiphosphate amidotransferase (EC 2.4.2.14), encoded by W292_S349_k141_87_6.
- ATP + Glycine + 5-Phospho-beta-D-ribosylamine <=> ADP + N1-(5-Phospho-D-ribosyl)glycinamide + H+ + Phosphate in the cytosol. Phosphoribosylglycinamide synthase (EC 6.3.4.13), encoded by W292_S349_k141_87_10.
- ATP + Formate + N1-(5-Phospho-D-ribosyl)glycinamide => ADP + N2-Formyl-N1-(5-phospho-D-ribosyl)glycinamide + H+ + Phosphate in the cytosol. GAR transformylase-T (EC 2.1.2.-), encoded by W292_S349_k141_87_8.
- H2O + IMP + NAD+ => H+ + NADH + Xanthosine 5'-phosphate in the cytosol. IMP dehydrogenase (EC 1.1.1.205), encoded by W292_S349_k141_67_393.
- ATP + Ammonium + Xanthosine 5'-phosphate => AMP + GMP + 2 H+ + Diphosphate in the cytosol. GMP synthase (EC 6.3.5.2), encoded by W292_S349_k141_14_92.
- ATP + L-Glutamine + H2O + Xanthosine 5'-phosphate => AMP + L-Glutamate + GMP + 2 H+ + Diphosphate in the cytosol. GMP synthase (EC 6.3.5.2), encoded by W292_S349_k141_14_92.
- H+ + Orotidine 5'-phosphate => CO2 + UMP in the cytosol. Orotidine-5'-phosphate decarboxylase (EC 4.1.1.23), encoded by W292_S349_k141_53_3.
- 5-amino-1-(5-phospho-D-ribosyl)imidazole-4-carboxylate + L-Aspartate + ATP => (S)-2-[5-Amino-1-(5-phospho-D-ribosyl)imidazole-4-carboxamido]succinate + ADP + H+ + Phosphate in the cytosol. Phosphoribosylaminoimidazolesuccinocarboxamide synthase (EC 6.3.2.6), encoded by W292_S349_k141_63_122 or W292_S349_k141_87_5.
- Alpha-D-Ribose 5-phosphate + Uracil <=> H2O + Pseudouridine 5 phosphate in the cytosol. YUMP synthetase, encoded by W292_S349_k141_95_379.
- H2O + NAD+ + Uracil <=> Barbiturate + H+ + NADH in the cytosol. MNXR70450, no gene assigned.

Genes: W292_S349_k141_95_358, W292_S349_k141_53_67, W292_S349_k141_8_33, W292_S349_k141_14_89, W292_S349_k141_52_3, W292_S349_k141_14_79, W292_S349_k141_14_80, W292_S349_k141_25_77, W292_S349_k141_89_5, W292_S349_k141_53_55, W292_S349_k141_78_112, W292_S349_k141_87_8, W292_S349_k141_87_6, W292_S349_k141_14_92, W292_S349_k141_87_9, W292_S349_k141_67_393, W292_S349_k141_53_3, W292_S349_k141_14_81, W292_S349_k141_87_10, W292_S349_k141_87_7, W292_S349_k141_63_122, W292_S349_k141_87_5, W292_S349_k141_87_11, W292_S349_k141_95_379

Subsystem: Purine and Pyrimidine Biosynthesis